One subsystem of Leptolyngbya_sp.O-77 (paromita98/RECONSTRUCTION-OF-GENOME-SCALE-METABOLIC-MODEL), a genome-scale metabolic model of an organism or community that the file does not name: 5 reactions and 3 genes.

1. 5,10-methylenetetrahydrofolate:NADP+ oxidoreductase, EC 1.5.1.5
   NADP + 5-10-Methylenetetrahydrofolate ⇌ NADPH + 5-10-Methenyltetrahydrofolate  (cytosol)
   Genes: NZ_AP017367_1_1611713_1612558

2. 5,10-Methenyltetrahydrofolate 5-hydrolase(decyclizing), EC 3.5.4.9
   H2O + 5-10-Methenyltetrahydrofolate ⇌ H+ + 10-Formyltetrahydrofolate  (cytosol)
   Genes: NZ_AP017367_1_1611713_1612558

3. 5-methyltetrahydrofolate:ferredoxin oxidoreductase, EC 1.5.7.1
   2 H+ + 5-10-Methylenetetrahydrofolate + 2 Reducedferredoxin → 2 Oxidizedferredoxin + 5-Methyltetrahydrofolate  (cytosol)
   Genes: NZ_AP017367_1_707652_708524

4. formate dehydrogenase (ferredoxin), EC 1.17.99.7
   H+ + CO2 + 2 Reducedferredoxin → Formate + 2 Oxidizedferredoxin  (cytosol)
   Genes: NZ_AP017367_1_4686467_4688557

5. formate dehydrogenase (hydrogenase), EC 1.17.99.7
   H+ + Formate → CO2 + H2  (cytosol)
   Genes: NZ_AP017367_1_4686467_4688557

Subsystem: LWP-GS